# Cardiolipin Biosynthesis CL(11:0/18:0/a-21:0/i-24:0) (SMP0259590)

Organism: Mus musculus
Category: Metabolite Pathway / Metabolic

## Reactions among these elements
1. Dihydroxyacetone phosphate + NADH => Glycerol 3-phosphate + NAD; catalyst: Glycerol-3-phosphate dehydrogenase [NAD(+)], cytoplasmic (Gpd1)

## Proteins
Glycerol-3-phosphate dehydrogenase [NAD(+)], cytoplasmic (Gpd1, P13707); Glycerol-3-phosphate dehydrogenase [NAD(+)], cytoplasmic (Gpd1, Q5DTS5); 1-Acyl-sn-glycerol-3-phosphate acyltransferase epsilon (Agpat5, Q9D1E8); 1-acyl-sn-glycerol-3-phosphate acyltransferase epsilon (Agpat5, Q8CGN6); Phosphatidate cytidylyltransferase 2 (Cds2, Q99L43); Phosphatidate cytidylyltransferase 2 (Cds2, Q6NSU1); CDP-diacylglycerol--glycerol-3-phosphate 3-phosphatidyltransferase, mitochondrial (Pgs1, Q8BHF7); CDP-diacylglycerol--glycerol-3-phosphate 3-phosphatidyltransferase, mitochondrial (Pgs1, Q8R4R7); Phosphatidylglycerophosphatase and protein-tyrosine phosphatase 1 (Ptpmt1, Q66GT5); Phosphatidylglycerophosphatase and protein-tyrosine phosphatase 1 (Ptpmt1, Q9D622); Glycerol-3-phosphate acyltransferase; Cardiolipin synthase

## Genes in the diagram
Gpam, Crls1

## Metabolites
CDP-DG(a-21:0/i-24:0); Coenzyme A; Cytidine monophosphate; Cytidine triphosphate; Dihydroxyacetone phosphate; Glycerol 3-phosphate; Hydrogen Ion; NAD; NADH; PG(16:0/16:0); Phosphate; Pyrophosphate; Stearoyl-CoA; Undecanoyl-CoA; Water

## Summary
Cardiolipin (CL) is an important component of the inner mitochondrial membrane where it constitutes about 20% of the total lipid composition. It is essential for the optimal function of numerous enzymes that are involved in mitochondrial energy metabolism (Wikipedia). Cardiolipin biosynthesis occurs mainly in the mitochondria, but there also exists an alternative synthesis route for CDP-diacylglycerol that takes place in the endoplasmic reticulum. This second route may supplement this pathway. All membrane-localized enzymes are coloured dark green in the image. First, dihydroxyacetone phosphate (or glycerone phosphate) from glycolysis is used by the cytosolic enzyme glycerol-3-phosphate dehydrogenase [NAD(+)] to synthesize sn-glycerol 3-phosphate. Second, the mitochondrial outer membrane enzyme glycerol-3-phosphate acyltransferase esterifies an acyl-group to the sn-1 position of sn-glycerol 3-phosphate to form 1-acyl-sn-glycerol 3-phosphate (lysophosphatidic acid or LPA). Third, the enzyme 1-acyl-sn-glycerol-3-phosphate acyltransferase converts LPA into phosphatidic acid (PA or 1,2-diacyl-sn-glycerol 3-phosphate) by esterifying an acyl-group to the sn-2 position of the glycerol backbone. PA is then transferred to the inner mitochondrial membrane to continue cardiolipin synthesis. Fourth, magnesium-dependent phosphatidate cytidylyltransferase catalyzes the conversion of PA into CDP-diacylglycerol. Fifth, CDP-diacylglycerol--glycerol-3-phosphate 3-phosphatidyltransferase synthesizes phosphatidylglycerophosphate (PGP). Sixth, phosphatidylglycerophosphatase and protein-tyrosine phosphatase dephosphorylates PGP to form phosphatidylglycerol (PG). Last, cardiolipin synthase catalyzes the synthesis of cardiolipin by transferring a phosphatidyl group from a second CDP-diacylglycerol to PG. It requires a divalent metal cation cofactor.

## References
PMID 3027100, PMID 3755721, PMID 3015943, PMID 1721057, PMID 16682971, PMID 16141072